A KEGG organism pathway
Organism: Listeria monocytogenes serotype 7 SLCC2482 (Prokaryotes > Bacteria > Bacilli > Listeria)
Projected from a reference pathway through KEGG orthologs, so not all of it need apply to this organism.

Reaction sequence 1
1. Acetyl-[acyl-carrier protein] + Malonyl-[acyl-carrier protein] => Acetoacetyl-[acp]. Acetyl-[acyl-carrier protein] + Malonyl-[acyl-carrier protein] <=> Acetoacetyl-[acp] + CO2 + Acyl-carrier protein (R04355, EC 2.3.1.179). Catalysed by 3-oxoacyl-[acyl-carrier-protein] synthase II: fabF (LMOSLCC2482_2267).
2. Acetoacetyl-[acp] <=> (3R)-3-Hydroxybutanoyl-[acyl-carrier protein]. (3R)-3-Hydroxybutanoyl-[acyl-carrier protein] + NADP+ <=> Acetoacetyl-[acp] + NADPH + H+ (R04533, EC 1.1.1.100). Catalysed by 3-oxoacyl-[acyl-carrier protein] reductase: LMOSLCC2482_1448, fabG (LMOSLCC2482_1869), LMOSLCC2482_2833.
3. (3R)-3-Hydroxybutanoyl-[acyl-carrier protein] <=> But-2-enoyl-[acyl-carrier protein]. (3R)-3-Hydroxybutanoyl-[acyl-carrier protein] <=> But-2-enoyl-[acyl-carrier protein] + H2O (R04428, EC 4.2.1.59). Catalysed by 3-hydroxyacyl-[acyl-carrier-protein] dehydratase: fabZ (LMOSLCC2482_2528).
4. But-2-enoyl-[acyl-carrier protein] <=> Butyryl-[acp]. Butyryl-[acp] + NAD+ <=> But-2-enoyl-[acyl-carrier protein] + NADH + H+ (R04429, EC 1.3.1.9). Catalysed by enoyl-[acyl-carrier protein] reductase I: fabI (LMOSLCC2482_1016); enoyl-[acyl-carrier protein] reductase II: LMOSLCC2482_0857. Alternatively: Butyryl-[acp] + NADP+ <=> But-2-enoyl-[acyl-carrier protein] + NADPH + H+ (R04430, EC 1.3.1.10, 1.3.1.104). Catalysed by enoyl-[acyl-carrier protein] reductase I: fabI; enoyl-[acyl-carrier protein] reductase III: fabL (LMOSLCC2482_1752).
5. Butyryl-[acp] + Malonyl-[acyl-carrier protein] => 3-Oxohexanoyl-[acp]. Butyryl-[acp] + Malonyl-[acyl-carrier protein] <=> 3-Oxohexanoyl-[acp] + CO2 + Acyl-carrier protein (R04952, EC 2.3.1.179). Catalysed by 3-oxoacyl-[acyl-carrier-protein] synthase II: fabF.
6. 3-Oxohexanoyl-[acp] <=> (3R)-3-Hydroxyhexanoyl-[acyl-carrier protein]. (3R)-3-Hydroxyhexanoyl-[acyl-carrier protein] + NADP+ <=> 3-Oxohexanoyl-[acp] + NADPH + H+ (R04953, EC 1.1.1.100). Catalysed by 3-oxoacyl-[acyl-carrier protein] reductase: LMOSLCC2482_1448, fabG, LMOSLCC2482_2833.
7. (3R)-3-Hydroxyhexanoyl-[acyl-carrier protein] <=> trans-Hex-2-enoyl-[acp]. (3R)-3-Hydroxyhexanoyl-[acyl-carrier protein] <=> trans-Hex-2-enoyl-[acp] + H2O (R04954, EC 4.2.1.59). Catalysed by 3-hydroxyacyl-[acyl-carrier-protein] dehydratase: fabZ.
8. trans-Hex-2-enoyl-[acp] <=> Hexanoyl-[acp]. Hexanoyl-[acp] + NAD+ <=> trans-Hex-2-enoyl-[acp] + NADH + H+ (R04955, EC 1.3.1.9). Catalysed by enoyl-[acyl-carrier protein] reductase I: fabI; enoyl-[acyl-carrier protein] reductase II: LMOSLCC2482_0857. Alternatively: Hexanoyl-[acp] + NADP+ <=> trans-Hex-2-enoyl-[acp] + NADPH + H+ (R04956, EC 1.3.1.10, 1.3.1.104). Catalysed by enoyl-[acyl-carrier protein] reductase I: fabI; enoyl-[acyl-carrier protein] reductase III: fabL.
9. Hexanoyl-[acp] + Malonyl-[acyl-carrier protein] => 3-Oxooctanoyl-[acp]. Hexanoyl-[acp] + Malonyl-[acyl-carrier protein] <=> 3-Oxooctanoyl-[acp] + CO2 + Acyl-carrier protein (R04957, EC 2.3.1.179). Catalysed by 3-oxoacyl-[acyl-carrier-protein] synthase II: fabF.
10. 3-Oxooctanoyl-[acp] <=> (3R)-3-Hydroxyoctanoyl-[acyl-carrier protein]. (3R)-3-Hydroxyoctanoyl-[acyl-carrier protein] + NADP+ <=> 3-Oxooctanoyl-[acp] + NADPH + H+ (R04536, EC 1.1.1.100). Catalysed by 3-oxoacyl-[acyl-carrier protein] reductase: LMOSLCC2482_1448, fabG, LMOSLCC2482_2833.
11. (3R)-3-Hydroxyoctanoyl-[acyl-carrier protein] <=> trans-Oct-2-enoyl-[acp]. (3R)-3-Hydroxyoctanoyl-[acyl-carrier protein] <=> trans-Oct-2-enoyl-[acp] + H2O (R04537, EC 4.2.1.59). Catalysed by 3-hydroxyacyl-[acyl-carrier-protein] dehydratase: fabZ.
12. trans-Oct-2-enoyl-[acp] <=> Octanoyl-[acp]. Octanoyl-[acp] + NAD+ <=> trans-Oct-2-enoyl-[acp] + NADH + H+ (R04958, EC 1.3.1.9). Catalysed by enoyl-[acyl-carrier protein] reductase I: fabI; enoyl-[acyl-carrier protein] reductase II: LMOSLCC2482_0857. Alternatively: Octanoyl-[acp] + NADP+ <=> trans-Oct-2-enoyl-[acp] + NADPH + H+ (R04959, EC 1.3.1.10, 1.3.1.104). Catalysed by enoyl-[acyl-carrier protein] reductase I: fabI; enoyl-[acyl-carrier protein] reductase III: fabL.
13. Octanoyl-[acp] + Malonyl-[acyl-carrier protein] => 3-Oxodecanoyl-[acp]. Octanoyl-[acp] + Malonyl-[acyl-carrier protein] <=> 3-Oxodecanoyl-[acp] + CO2 + Acyl-carrier protein (R04960, EC 2.3.1.179). Catalysed by 3-oxoacyl-[acyl-carrier-protein] synthase II: fabF.
14. 3-Oxodecanoyl-[acp] <=> (3R)-3-Hydroxydecanoyl-[acyl-carrier protein]. (3R)-3-Hydroxydecanoyl-[acyl-carrier protein] + NADP+ <=> 3-Oxodecanoyl-[acp] + NADPH (R04534, EC 1.1.1.100). Catalysed by 3-oxoacyl-[acyl-carrier protein] reductase: LMOSLCC2482_1448, fabG, LMOSLCC2482_2833.
15. (3R)-3-Hydroxydecanoyl-[acyl-carrier protein] <=> trans-Dec-2-enoyl-[acp]. (3R)-3-Hydroxydecanoyl-[acyl-carrier protein] <=> trans-Dec-2-enoyl-[acp] + H2O (R04535, EC 4.2.1.59). Catalysed by 3-hydroxyacyl-[acyl-carrier-protein] dehydratase: fabZ.
16. trans-Dec-2-enoyl-[acp] <=> Decanoyl-[acp]. Decanoyl-[acp] + NAD+ <=> trans-Dec-2-enoyl-[acp] + NADH + H+ (R04961, EC 1.3.1.9). Catalysed by enoyl-[acyl-carrier protein] reductase I: fabI; enoyl-[acyl-carrier protein] reductase II: LMOSLCC2482_0857. Alternatively: Decanoyl-[acp] + NADP+ <=> trans-Dec-2-enoyl-[acp] + NADPH + H+ (R04962, EC 1.3.1.10, 1.3.1.104). Catalysed by enoyl-[acyl-carrier protein] reductase I: fabI; enoyl-[acyl-carrier protein] reductase III: fabL.
17. Decanoyl-[acp] + Malonyl-[acyl-carrier protein] => 3-Oxododecanoyl-[acp]. Decanoyl-[acp] + Malonyl-[acyl-carrier protein] <=> 3-Oxododecanoyl-[acp] + CO2 + Acyl-carrier protein (R04963, EC 2.3.1.179). Catalysed by 3-oxoacyl-[acyl-carrier-protein] synthase II: fabF.
18. 3-Oxododecanoyl-[acp] <=> (3R)-3-Hydroxydodecanoyl-[acyl-carrier protein]. (3R)-3-Hydroxydodecanoyl-[acyl-carrier protein] + NADP+ <=> 3-Oxododecanoyl-[acp] + NADPH + H+ (R04964, EC 1.1.1.100). Catalysed by 3-oxoacyl-[acyl-carrier protein] reductase: LMOSLCC2482_1448, fabG, LMOSLCC2482_2833.
19. (3R)-3-Hydroxydodecanoyl-[acyl-carrier protein] <=> trans-Dodec-2-enoyl-[acp]. (3R)-3-Hydroxydodecanoyl-[acyl-carrier protein] <=> trans-Dodec-2-enoyl-[acp] + H2O (R04965, EC 4.2.1.59). Catalysed by 3-hydroxyacyl-[acyl-carrier-protein] dehydratase: fabZ.
20. trans-Dodec-2-enoyl-[acp] <=> Dodecanoyl-[acyl-carrier protein]. Dodecanoyl-[acyl-carrier protein] + NAD+ <=> trans-Dodec-2-enoyl-[acp] + NADH + H+ (R04724, EC 1.3.1.9). Catalysed by enoyl-[acyl-carrier protein] reductase I: fabI; enoyl-[acyl-carrier protein] reductase II: LMOSLCC2482_0857. Alternatively: Dodecanoyl-[acyl-carrier protein] + NADP+ <=> trans-Dodec-2-enoyl-[acp] + NADPH + H+ (R04725, EC 1.3.1.10, 1.3.1.104). Catalysed by enoyl-[acyl-carrier protein] reductase I: fabI; enoyl-[acyl-carrier protein] reductase III: fabL.
21. Dodecanoyl-[acyl-carrier protein] + Malonyl-[acyl-carrier protein] => 3-Oxotetradecanoyl-[acp]. Dodecanoyl-[acyl-carrier protein] + Malonyl-[acyl-carrier protein] <=> 3-Oxotetradecanoyl-[acp] + CO2 + Acyl-carrier protein (R04726, EC 2.3.1.179). Catalysed by 3-oxoacyl-[acyl-carrier-protein] synthase II: fabF.
22. 3-Oxotetradecanoyl-[acp] <=> (3R)-3-Hydroxytetradecanoyl-[acyl-carrier protein]. (3R)-3-Hydroxytetradecanoyl-[acyl-carrier protein] + NADP+ <=> 3-Oxotetradecanoyl-[acp] + NADPH + H+ (R04566, EC 1.1.1.100). Catalysed by 3-oxoacyl-[acyl-carrier protein] reductase: LMOSLCC2482_1448, fabG, LMOSLCC2482_2833.
23. (3R)-3-Hydroxytetradecanoyl-[acyl-carrier protein] <=> trans-Tetradec-2-enoyl-[acp]. (3R)-3-Hydroxytetradecanoyl-[acyl-carrier protein] <=> trans-Tetradec-2-enoyl-[acp] + H2O (R04568, EC 4.2.1.59). Catalysed by 3-hydroxyacyl-[acyl-carrier-protein] dehydratase: fabZ.
24. trans-Tetradec-2-enoyl-[acp] <=> Tetradecanoyl-[acp]. Tetradecanoyl-[acp] + NAD+ <=> trans-Tetradec-2-enoyl-[acp] + NADH + H+ (R04966, EC 1.3.1.9). Catalysed by enoyl-[acyl-carrier protein] reductase I: fabI; enoyl-[acyl-carrier protein] reductase II: LMOSLCC2482_0857. Alternatively: Tetradecanoyl-[acp] + NADP+ <=> trans-Tetradec-2-enoyl-[acp] + NADPH + H+ (R04967, EC 1.3.1.10, 1.3.1.104). Catalysed by enoyl-[acyl-carrier protein] reductase I: fabI; enoyl-[acyl-carrier protein] reductase III: fabL.
25. Tetradecanoyl-[acp] + Malonyl-[acyl-carrier protein] => 3-Oxohexadecanoyl-[acp]. Tetradecanoyl-[acp] + Malonyl-[acyl-carrier protein] <=> 3-Oxohexadecanoyl-[acp] + CO2 + Acyl-carrier protein (R04968, EC 2.3.1.179). Catalysed by 3-oxoacyl-[acyl-carrier-protein] synthase II: fabF.
26. 3-Oxohexadecanoyl-[acp] <=> (3R)-3-Hydroxypalmitoyl-[acyl-carrier protein]. (3R)-3-Hydroxypalmitoyl-[acyl-carrier protein] + NADP+ <=> 3-Oxohexadecanoyl-[acp] + NADPH + H+ (R04543, EC 1.1.1.100). Catalysed by 3-oxoacyl-[acyl-carrier protein] reductase: LMOSLCC2482_1448, fabG, LMOSLCC2482_2833.
27. (3R)-3-Hydroxypalmitoyl-[acyl-carrier protein] <=> trans-Hexadec-2-enoyl-[acp]. (3R)-3-Hydroxypalmitoyl-[acyl-carrier protein] <=> trans-Hexadec-2-enoyl-[acp] + H2O (R04544, EC 4.2.1.59). Catalysed by 3-hydroxyacyl-[acyl-carrier-protein] dehydratase: fabZ.
28. trans-Hexadec-2-enoyl-[acp] <=> Hexadecanoyl-[acp]. Hexadecanoyl-[acp] + NAD+ <=> trans-Hexadec-2-enoyl-[acp] + NADH + H+ (R04969, EC 1.3.1.9). Catalysed by enoyl-[acyl-carrier protein] reductase I: fabI; enoyl-[acyl-carrier protein] reductase II: LMOSLCC2482_0857. Alternatively: Hexadecanoyl-[acp] + NADP+ <=> trans-Hexadec-2-enoyl-[acp] + NADPH + H+ (R04970, EC 1.3.1.10, 1.3.1.104). Catalysed by enoyl-[acyl-carrier protein] reductase I: fabI; enoyl-[acyl-carrier protein] reductase III: fabL.

Reaction sequence 2 (genes listed for only part of it)
1. Acetyl-CoA <=> Malonyl-CoA. ATP + Acetyl-CoA + HCO3- <=> ADP + Orthophosphate + Malonyl-CoA (R00742, EC 6.4.1.2). Catalysed by acetyl-CoA carboxylase, biotin carboxylase subunit: accC (LMOSLCC2482_1409); acetyl-CoA carboxylase carboxyl transferase subunit alpha: accA (LMOSLCC2482_1629); acetyl-CoA carboxylase carboxyl transferase subunit beta: accD (LMOSLCC2482_1630); acetyl-CoA carboxylase biotin carboxyl carrier protein: accB (LMOSLCC2482_1408).
2. Malonyl-CoA => Malonyl-[acyl-carrier protein]. Malonyl-CoA + Acyl-carrier protein <=> CoA + Malonyl-[acyl-carrier protein] (R01626, EC 2.3.1.39). Catalysed by [acyl-carrier-protein] S-malonyltransferase: fabD (LMOSLCC2482_1870).
3. From the substrate of step 1: Acetyl-CoA => Acetyl-[acyl-carrier protein]. Reaction R01624. No gene is listed for this step.
4. Acetyl-[acyl-carrier protein] + Malonyl-[acyl-carrier protein] => Acetoacetyl-[acp]. Reaction R04355 (fabF), as in step 1 of reaction sequence 1.
Alternative to steps 3-4: Acetyl-CoA + Malonyl-[acyl-carrier protein] => Acetoacetyl-[acp]. Acetyl-CoA + Malonyl-[acyl-carrier protein] <=> Acetoacetyl-[acp] + CoA + CO2 (R10707, EC 2.3.1.180). Catalysed by 3-oxoacyl-[acyl-carrier-protein] synthase III: fabH (LMOSLCC2482_2268).

Further reactions
Acyl-[acyl-carrier protein] + Malonyl-[acyl-carrier protein] => 3-Oxoacyl-[acyl-carrier protein]. Acyl-[acyl-carrier protein] + Malonyl-[acyl-carrier protein] <=> 3-Oxoacyl-[acyl-carrier protein] + CO2 + Acyl-carrier protein (R02768, EC 2.3.1.179). Catalysed by 3-oxoacyl-[acyl-carrier-protein] synthase II: fabF.
3-Oxoacyl-[acyl-carrier protein] <=> (3R)-3-Hydroxyacyl-[acyl-carrier protein]. (3R)-3-Hydroxyacyl-[acyl-carrier protein] + NADP+ <=> 3-Oxoacyl-[acyl-carrier protein] + NADPH + H+ (R02767, EC 1.1.1.100). Catalysed by 3-oxoacyl-[acyl-carrier protein] reductase: LMOSLCC2482_1448, fabG, LMOSLCC2482_2833.
(3R)-3-Hydroxyacyl-[acyl-carrier protein] <=> trans-2,3-Dehydroacyl-[acyl-carrier protein]. (3R)-3-Hydroxyacyl-[acyl-carrier protein] <=> trans-2,3-Dehydroacyl-[acyl-carrier protein] + H2O (R10208, EC 4.2.1.59). Catalysed by 3-hydroxyacyl-[acyl-carrier-protein] dehydratase: fabZ.
trans-2,3-Dehydroacyl-[acyl-carrier protein] <=> Acyl-[acyl-carrier protein]. Acyl-[acyl-carrier protein] + NAD+ <=> trans-2,3-Dehydroacyl-[acyl-carrier protein] + NADH + H+ (R01403, EC 1.3.1.9). Catalysed by enoyl-[acyl-carrier protein] reductase I: fabI; enoyl-[acyl-carrier protein] reductase II: LMOSLCC2482_0857.
trans-2,3-Dehydroacyl-[acyl-carrier protein] <=> Acyl-[acyl-carrier protein]. Acyl-[acyl-carrier protein] + NADP+ <=> trans-2,3-Dehydroacyl-[acyl-carrier protein] + NADPH + H+ (R01404, EC 1.3.1.10, 1.3.1.104). Catalysed by enoyl-[acyl-carrier protein] reductase I: fabI; enoyl-[acyl-carrier protein] reductase III: fabL.
Hexadecanoyl-[acp] + Malonyl-[acyl-carrier protein] => 3-Oxostearoyl-[acp]. Hexadecanoyl-[acp] + Malonyl-[acyl-carrier protein] <=> 3-Oxostearoyl-[acp] + Acyl-carrier protein + CO2 (R07762, EC 2.3.1.179). Catalysed by 3-oxoacyl-[acyl-carrier-protein] synthase II: fabF.
3-Oxostearoyl-[acp] <=> (3R)-3-Hydroxyoctadecanoyl-[acyl-carrier protein]. 3-Oxostearoyl-[acp] + NADPH + H+ <=> (3R)-3-Hydroxyoctadecanoyl-[acyl-carrier protein] + NADP+ (R07763, EC 1.1.1.100). Catalysed by 3-oxoacyl-[acyl-carrier protein] reductase: LMOSLCC2482_1448, fabG, LMOSLCC2482_2833.
(3R)-3-Hydroxyoctadecanoyl-[acyl-carrier protein] <=> (2E)-Octadecenoyl-[acp]. (3R)-3-Hydroxyoctadecanoyl-[acyl-carrier protein] <=> (2E)-Octadecenoyl-[acp] + H2O (R07764, EC 2.3.1.-, 4.2.1.-). Catalysed by 3-hydroxyacyl-[acyl-carrier-protein] dehydratase: fabZ.
(2E)-Octadecenoyl-[acp] <=> Octadecanoyl-[acyl-carrier protein]. (2E)-Octadecenoyl-[acp] + NADH + H+ <=> Octadecanoyl-[acyl-carrier protein] + NAD+ (R07765, EC 1.3.1.9). Catalysed by enoyl-[acyl-carrier protein] reductase I: fabI; enoyl-[acyl-carrier protein] reductase II: LMOSLCC2482_0857.

Compounds on the reference map, across all species
Acetyl-CoA; Malonyl-CoA; Palmitoyl-CoA; Acyl-[acyl-carrier protein]; Acyl-carrier protein; Hexadecanoic acid; Malonate; Long-chain fatty acid; 3-Oxoacyl-[acyl-carrier protein]; trans-2,3-Dehydroacyl-[acyl-carrier protein]; (9Z)-Octadecenoic acid; Oleoyl-[acyl-carrier protein]; Malonyl-[acyl-carrier protein]; (3R)-3-Hydroxyacyl-[acyl-carrier protein]; Octadecanoic acid; Decanoic acid; Dodecanoic acid; Long-chain acyl-CoA; Acetyl-[acyl-carrier protein]; Octadecanoyl-[acyl-carrier protein]; cis-Dec-3-enoyl-[acp]; But-2-enoyl-[acyl-carrier protein]; (3R)-3-Hydroxybutanoyl-[acyl-carrier protein]; (3R)-3-Hydroxydecanoyl-[acyl-carrier protein]; (3R)-3-Hydroxyoctanoyl-[acyl-carrier protein]; (3R)-3-Hydroxypalmitoyl-[acyl-carrier protein]; (3R)-3-Hydroxytetradecanoyl-[acyl-carrier protein]; Dodecanoyl-[acyl-carrier protein]; Acetoacetyl-[acp]; Butyryl-[acp]; 3-Oxohexanoyl-[acp]; (3R)-3-Hydroxyhexanoyl-[acyl-carrier protein]; trans-Hex-2-enoyl-[acp]; Hexanoyl-[acp]; 3-Oxooctanoyl-[acp]; trans-Oct-2-enoyl-[acp]; Octanoyl-[acp]; 3-Oxodecanoyl-[acp]; trans-Dec-2-enoyl-[acp]; Decanoyl-[acp]; 3-Oxododecanoyl-[acp]; (3R)-3-Hydroxydodecanoyl-[acyl-carrier protein]; trans-Dodec-2-enoyl-[acp]; 3-Oxotetradecanoyl-[acp]; trans-Tetradec-2-enoyl-[acp]; Tetradecanoyl-[acp]; 3-Oxohexadecanoyl-[acp]; trans-Hexadec-2-enoyl-[acp]; Hexadecanoyl-[acp]; Octanoic acid; Tetradecanoic acid; (9Z)-Hexadecenoic acid; 3-Oxostearoyl-[acp]; (3R)-3-Hydroxyoctadecanoyl-[acyl-carrier protein]; (2E)-Octadecenoyl-[acp]; Hexadecenoyl-[acyl-carrier protein]; Long-chain acyl-[acyl-carrier protein]; n-7 Unsaturated acyl-[acyl-carrier protein]

Name of this pathway: Fatty acid biosynthesis - Listeria monocytogenes serotype 7 SLCC2482
KEGG pathway lmz00061
Class: Metabolism > Lipid metabolism

Modules complete in this genome
Fatty acid biosynthesis, initiation (M00082)
Fatty acid biosynthesis, elongation (M00083)

Related pathways
Citrate cycle (TCA cycle); Fatty acid degradation; Mycolic acid biosynthesis; beta-Alanine metabolism; Glycerolipid metabolism; Glycerophospholipid metabolism; Pyruvate metabolism; Lipoic acid metabolism
